166501.0 (lanl/friendlyNets): Glycolysis / Gluconeogenesis
Organism: Thermobaculum terrenum
15 reactions and 18 genes.
The model file names no subsystems; reactions are grouped by the subsystem or pathway that their identifiers have in BiGG, VMH, KEGG or MetaCyc, so a group may be only a fragment of its pathway.

1. ATP:pyruvate 2-O-phosphotransferase, EC 2.7.1.40
   ATP + Pyruvate → Phosphoenolpyruvate + ADP + H+  (cytosol)
   Genes: ACZ42607.1

2. 2-phospho-D-glycerate hydro-lyase (phosphoenolpyruvate-forming), EC 4.2.1.11
   2-Phospho-D-glycerate ⇌ H2O + Phosphoenolpyruvate  (cytosol)
   Genes: ACZ40978.1

3. Salicin 6-phosphate glucohydrolase, EC 3.2.1.86
   Salicin-6P + H2O → beta-D-Glucose 6-phosphate + Saligenin  (cytosol)
   Genes: ACZ43033.1

4. D-Glyceraldehyde-3-phosphate:NAD+ oxidoreductase(phosphorylating), EC 1.2.1.12, 1.2.1.59
   NAD + Phosphate + Glyceraldehyde3-phosphate ⇌ 1,3-Bisphospho-D-glycerate + NADH + H+  (cytosol)
   Genes: ACZ41830.1

5. ATP:3-phospho-D-glycerate 1-phosphotransferase, EC 2.7.2.3
   3-Phosphoglycerate + ATP ⇌ ADP + 1,3-Bisphospho-D-glycerate  (cytosol)
   Genes: ACZ41831.1

6. D-glyceraldehyde-3-phosphate aldose-ketose-isomerase, EC 5.3.1.1
   Glyceraldehyde3-phosphate ⇌ Glycerone-phosphate  (cytosol)
   Genes: ACZ41832.1

7. Arbutin 6-phosphate glucohydrolase, EC 3.2.1.86
   Arbutin-6P + H2O → Quinol + beta-D-Glucose 6-phosphate  (cytosol)
   Genes: ACZ43033.1

8. 2-Phospho-D-glycerate 2,3-phosphomutase, EC 5.4.2.1, 5.4.2.11, 5.4.2.12
   2-Phospho-D-glycerate ⇌ 3-Phosphoglycerate  (cytosol)
   Genes: ACZ42608.1

9. Ethanol:NAD+ oxidoreductase, EC 1.1.1.1, 1.1.1.71
   Ethanol + NAD ⇌ NADH + H+ + Acetaldehyde  (cytosol)
   Genes: ACZ43313.1 or ACZ41225.1

10. Acetaldehyde:NAD+ oxidoreductase, EC 1.2.1.3, 1.2.1.5
   H2O + NAD + Acetaldehyde → NADH + Acetate + 2 H+  (cytosol)
   Genes: ACZ41134.1 or ACZ42147.1

11. Acetate:CoA ligase (AMP-forming), EC 6.2.1.1
   ATP + CoA + Acetate → PPi + AMP + Acetyl-CoA + H+  (cytosol)
   Genes: ACZ41798.1

12. acetyl-CoA:enzyme N6-(dihydrolipoyl)lysine S-acetyltransferase, EC 2.3.1.12
   Acetyl-CoA + Dihydrolipoamide ⇌ CoA + S-Acetyldihydrolipoamide  (cytosol)
   Genes: ACZ41014.1

13. 2-(alpha-Hydroxyethyl)thiamine diphosphate:lipoamide, EC 1.2.4.1
   2-Hydroxyethyl-ThPP + Lipoamide ⇌ S-Acetyldihydrolipoamide + TPP  (cytosol)
   Genes: ACZ41012.1 and ACZ41013.1

14. pyruvate:thiamin diphosphate acetaldehydetransferase (decarboxylating), EC 1.2.4.1, 2.2.1.6, 4.1.1.1
   Pyruvate + TPP + H+ → CO2 + 2-Hydroxyethyl-ThPP  (cytosol)
   Genes: (ACZ41109.1 and ACZ41108.1) or (ACZ41012.1 and ACZ41013.1)

15. Acetaldehyde:NADP+ oxidoreductase, EC 1.2.1.3, 1.2.1.4, 1.2.1.5
   H2O + NADP + Acetaldehyde ⇌ NADPH + Acetate + 2 H+  (cytosol)
   Genes: ACZ41478.1

Genes: ACZ41012.1, ACZ41013.1, ACZ42607.1, ACZ43033.1, ACZ41830.1, ACZ41134.1, ACZ42147.1, ACZ41832.1, ACZ41014.1, ACZ41831.1, ACZ42608.1, ACZ43313.1, ACZ41225.1, ACZ41109.1, ACZ41108.1, ACZ40978.1, ACZ41798.1, ACZ41478.1